Transport, Inner Membrane in an organism or community that the file does not name (part 2 of 3)
Subsystem of SRR9219937.asm1 (Gibbons-Lab/2021_microbiome_course_data), a genome-scale metabolic model of an organism or community that the file does not name. It holds 405 reactions and 337 genes.
The model file names no subsystems; reactions are grouped by the subsystem or pathway that their identifiers have in BiGG, VMH, KEGG or MetaCyc, so a group may be only a fragment of its pathway.

148. D-glucose transport in via proton symport (periplasm)
   D-Glucose [periplasm] + H+ [periplasm] -> D-Glucose [cytosol] + H+ [cytosol]
   Genes: k141_194_92 or k141_216_96

149. L-glutamine transport via ABC system (periplasm), EC 3.6.3.21
   ATP [cytosol] + L-Glutamine [periplasm] + H2O [cytosol] -> ADP [cytosol] + L-Glutamine [cytosol] + H+ [cytosol] + Phosphate [cytosol]
   Genes: (k141_167_57 and k141_232_118) or (k141_112_50 and k141_112_51 and k141_112_52)

150. L-glutamate transport via ABC system (periplasm), EC 3.6.3.21
   ATP [cytosol] + L-Glutamate [periplasm] + H2O [cytosol] -> ADP [cytosol] + L-Glutamate [cytosol] + H+ [cytosol] + Phosphate [cytosol]
   Genes: (k141_167_54 and k141_167_55 and k141_167_56 and k141_167_57) or (k141_18_72 and k141_18_73 and k141_18_74 and k141_18_75)

151. 4-aminobutyrate/glutamate antiport (periplasm)
   4-Aminobutanoate [cytosol] + L-Glutamate [periplasm] <-> 4-Aminobutanoate [periplasm] + L-Glutamate [cytosol]
   Genes: k141_136_2

152. 4-aminobutyrate transport in via proton symport (periplasm)
   4-Aminobutanoate [periplasm] + H+ [periplasm] -> 4-Aminobutanoate [cytosol] + H+ [cytosol]
   Genes: k141_230_92

153. L-glutamate transport via proton symport, reversible (periplasm)
   L-Glutamate [periplasm] + H+ [periplasm] -> L-Glutamate [cytosol] + H+ [cytosol]
   Genes: k141_156_83 or k141_216_46

154. Na+/glutamate symport (periplasm)
   L-Glutamate [periplasm] + Sodium [periplasm] -> L-Glutamate [cytosol] + Sodium [cytosol]
   Genes: k141_156_83 or k141_97_59

155. Glyceraldehyde facilitated diffusion (periplasm)
   D-Glyceraldehyde [periplasm] <-> D-Glyceraldehyde [cytosol]
   Genes: k141_1_77

156. Sn-Glycerol 2-phosphate transport via ABC system (periplasm)
   ATP [cytosol] + Glycerol 2-phosphate [periplasm] + H2O [cytosol] -> ADP [cytosol] + Glycerol 2-phosphate [cytosol] + H+ [cytosol] + Phosphate [cytosol]
   Genes: k141_229_31 and k141_229_32 and k141_229_33 and k141_229_34

157. Sn-Glycerol 3-phosphate transport via ABC system (periplasm), EC 3.6.3.20
   ATP [cytosol] + Glycerol 3-phosphate [periplasm] + H2O [cytosol] -> ADP [cytosol] + Glycerol 3-phosphate [cytosol] + H+ [cytosol] + Phosphate [cytosol]
   Genes: k141_229_31 and k141_229_32 and k141_229_33 and k141_229_34

158. Glycerol-3-phosphate : phosphate antiporter (periplasm)
   Glycerol 3-phosphate [periplasm] + Phosphate [cytosol] -> Glycerol 3-phosphate [cytosol] + Phosphate [periplasm]
   Genes: k141_176_139

159. D-glycerate transport via proton symport, reversible (periplasm)
   (R)-Glycerate [periplasm] + H+ [periplasm] -> (R)-Glycerate [cytosol] + H+ [cytosol]
   Genes: k141_141_55 or k141_217_63

160. Glycolate transport via proton symport, reversible (periplasm)
   Glycolate [periplasm] + H+ [periplasm] -> Glycolate [cytosol] + H+ [cytosol]
   Genes: k141_156_31 or k141_97_10

161. Glycolate transport via sodium symport (periplasm)
   Glycolate [periplasm] + Sodium [periplasm] -> Glycolate [cytosol] + Sodium [cytosol]
   Genes: k141_216_56

162. Glycerol transport via channel (periplasm)
   Glycerol [cytosol] <-> Glycerol [periplasm]
   Genes: k141_1_77 (can also be spontaneous)

163. Guanine transport in via proton symport (periplasm)
   Guanine [periplasm] + H+ [periplasm] -> Guanine [cytosol] + H+ [cytosol]
   Genes: k141_194_24 or k141_19_3 or k141_97_60 or k141_97_70

164. Guanine transport via diffusion (periplasm)
   Guanine [periplasm] <-> Guanine [cytosol]
   Genes: k141_194_21 or k141_216_59 or k141_97_60

165. H2O transport via diffusion (periplasm)
   H2O [periplasm] <-> H2O [cytosol]
   Genes: k141_38_59 (can also be spontaneous)

166. H2s transport (periplasm)
   Hydrogen sulfide [cytosol] -> Hydrogen sulfide [periplasm]
   Genes: none (spontaneous)

167. Hydrogen transport diffusion (periplasm)
   Hydrogen [periplasm] <-> Hydrogen [cytosol]
   Genes: (k141_176_93 and k141_38_155) (can also be spontaneous)

168. S 3 Hydroxyacetylthio acid transport diffusion C40   periplasm
   3 Hydroxy 4 acetylthiobutanoic acid [periplasm] <-> 3 Hydroxy 4 acetylthiobutanoic acid [cytosol]

169. 3-hydroxycinnamic acid transport via proton symport, reversible (periplasm)
   3-hydroxycinnamic acid [periplasm] + H+ [periplasm] -> 3-hydroxycinnamic acid [cytosol] + H+ [cytosol]
   Genes: k141_59_135

170. Hexanoate transport via proton symport, reversible (periplasm)
   H+ [periplasm] + Hexanoate (n-C6:0) [periplasm] -> H+ [cytosol] + Hexanoate (n-C6:0) [cytosol]
   Genes: k141_118_124

171. L-histidine transport via ABC system (periplasm), EC 3.6.3.21
   ATP [cytosol] + H2O [cytosol] + L-Histidine [periplasm] -> ADP [cytosol] + H+ [cytosol] + L-Histidine [cytosol] + Phosphate [cytosol]
   Genes: (k141_229_28 and k141_229_29 and k141_229_30) or (k141_167_54 and k141_167_55 and k141_167_56 and k141_167_57) or (k141_176_67 and k141_176_68 and k141_176_69 and k141_176_70)

172. L-histidine reversible transport via proton symport (periplasm)
   H+ [periplasm] + L-Histidine [periplasm] -> H+ [cytosol] + L-Histidine [cytosol]
   Genes: k141_196_175 or k141_229_11

173. L-homoserineserine efflux via proton symport
   H+ [periplasm] + L-Homoserine [cytosol] -> H+ [cytosol] + L-Homoserine [periplasm]
   Genes: k141_112_48 or k141_83_56

174. 3-(3-hydroxyphenyl)propionate transport via proton symport, reversible (periplasm)
   3-(3-hydroxy-phenyl)propionate [periplasm] + H+ [periplasm] -> 3-(3-hydroxy-phenyl)propionate [cytosol] + H+ [cytosol]
   Genes: k141_59_135

175. Hypoxanthine transport in via proton symport (periplasm)
   H+ [periplasm] + Hypoxanthine [periplasm] -> H+ [cytosol] + Hypoxanthine [cytosol]
   Genes: k141_19_3 or k141_97_70

176. Hypoxanthine transport (periplasm)
   Hypoxanthine [periplasm] <-> Hypoxanthine [cytosol]
   Genes: k141_194_21 or k141_216_59

177. Isocitrate transport in via proton symport
   H+ [periplasm] + Isocitrate [periplasm] -> H+ [cytosol] + Isocitrate [cytosol]
   Genes: k141_88_11

178. L-idonate transport via proton symport, reversible (periplasm), EC 3.6.3
   H+ [periplasm] + L-Idonate [periplasm] -> H+ [cytosol] + L-Idonate [cytosol]
   Genes: k141_106_144

179. Indole transport via proton symport, irreversible (periplasm)
   H+ [periplasm] + Indole [periplasm] -> H+ [cytosol] + Indole [cytosol]
   Genes: k141_59_35 or (k141_127_4 and k141_59_35) or (k141_156_106 and k141_167_50) or (k141_167_50 and k141_167_51) or (k141_156_106 and k141_167_50 and k141_167_51)

180. Indole transport via proton symport, reversible (periplasm)
   H+ [periplasm] + Indole [periplasm] -> H+ [cytosol] + Indole [cytosol]
   Genes: k141_141_91

181. Na+/myo-inositol symporter (periplasm)
   Myo-Inositol [periplasm] + Sodium [periplasm] -> Myo-Inositol [cytosol] + Sodium [cytosol]
   Genes: k141_19_37

182. Isethionate transport via ABC system (periplasm)
   ATP [cytosol] + H2O [cytosol] + Isethionic acid [periplasm] -> ADP [cytosol] + H+ [cytosol] + Isethionic acid [cytosol] + Phosphate [cytosol]
   Genes: k141_38_119 or k141_59_126 or (k141_38_116 and k141_38_119) or (k141_59_125 and k141_59_126) or (k141_38_116 and k141_38_117 and k141_38_119) or (k141_59_125 and k141_59_126 and k141_59_127)

183. L-alanyl-D-glutamate transport in via proton symport (periplasm)
   L-alanine-D-glutamate [periplasm] + H+ [periplasm] -> L-alanine-D-glutamate [cytosol] + H+ [cytosol]
   Genes: k141_102_32 or k141_127_23 or k141_77_5

184. L-alanyl-L-glutamate transport in via proton symport (periplasm)
   L-alanine-L-glutamate [periplasm] + H+ [periplasm] -> L-alanine-L-glutamate [cytosol] + H+ [cytosol]
   Genes: k141_102_32 or k141_127_23 or k141_77_5

185. Lipoate transport via proton symport (periplasm)
   H+ [periplasm] + Lipoate [periplasm] -> H+ [cytosol] + Lipoate [cytosol]

186. L-Lyxose transport via proton symport (periplasm)
   H+ [periplasm] + L-Lyxose [periplasm] -> H+ [cytosol] + L-Lyxose [cytosol]
   Genes: k141_1_57

187. L-lactate reversible transport via proton symport (periplasm)
   H+ [periplasm] + L-Lactate [periplasm] -> H+ [cytosol] + L-Lactate [cytosol]
   Genes: k141_156_31 or k141_97_10

188. D-Malate transport via proton symport (2 H) (periplasm)
   2 H+ [periplasm] + D-Malate [periplasm] -> 2 H+ [cytosol] + D-Malate [cytosol]
   Genes: k141_130_35

189. Maltohexaose transport via ABC system (periplasm)
   ATP [cytosol] + H2O [cytosol] + Maltohexaose [periplasm] -> ADP [cytosol] + H+ [cytosol] + Maltohexaose [cytosol] + Phosphate [cytosol]
   Genes: k141_216_91 and k141_216_93 and k141_216_94 and k141_216_95

190. Maltopentaose transport via ABC system (periplasm)
   ATP [cytosol] + H2O [cytosol] + Maltopentaose [periplasm] -> ADP [cytosol] + H+ [cytosol] + Maltopentaose [cytosol] + Phosphate [cytosol]
   Genes: k141_216_91 and k141_216_93 and k141_216_94 and k141_216_95

191. Maltotriose transport via ABC system (periplasm), EC 3.6.3
   ATP [cytosol] + H2O [cytosol] + Maltotriose [periplasm] -> ADP [cytosol] + H+ [cytosol] + Maltotriose [cytosol] + Phosphate [cytosol]
   Genes: k141_216_91 and k141_216_93 and k141_216_94 and k141_216_95

192. Maltotetraose transport via ABC system (periplasm), EC 3.6.3
   ATP [cytosol] + H2O [cytosol] + Maltotetraose [periplasm] -> ADP [cytosol] + H+ [cytosol] + Maltotetraose [cytosol] + Phosphate [cytosol]
   Genes: k141_216_91 and k141_216_93 and k141_216_94 and k141_216_95

193. Maltose transport via ABC system (periplasm), EC 3.6.3.19
   ATP [cytosol] + H2O [cytosol] + Maltose [periplasm] -> ADP [cytosol] + H+ [cytosol] + Maltose [cytosol] + Phosphate [cytosol]
   Genes: k141_216_91 and k141_216_93 and k141_216_94 and k141_216_95

194. Malate transport via proton symport (2 H) (periplasm)
   2 H+ [periplasm] + L-Malate [periplasm] -> 2 H+ [cytosol] + L-Malate [cytosol]
   Genes: k141_130_35

195. Malate transport via proton symport (3 H) (periplasm)
   3 H+ [periplasm] + L-Malate [periplasm] -> 3 H+ [cytosol] + L-Malate [cytosol]
   Genes: k141_106_19 or k141_61_5

196. Mannose-6-phosphate transport via phosphate antiport (periplasm)
   D-Mannose 6-phosphate [periplasm] + 2 Phosphate [cytosol] -> D-Mannose 6-phosphate [cytosol] + 2 Phosphate [periplasm]
   Genes: k141_97_72

197. Methanol reversible transport via diffusion (periplasm)
   Methanol [periplasm] <-> Methanol [cytosol]
   Genes: none (spontaneous)

198. D-methionine transport via ABC system (periplasm)
   ATP [cytosol] + H2O [cytosol] + D-Methionine [periplasm] -> ADP [cytosol] + H+ [cytosol] + D-Methionine [cytosol] + Phosphate [cytosol]
   Genes: (k141_196_262 and k141_196_263) or (k141_196_261 and k141_196_262 and k141_196_263)

199. 1-O-methyl-Beta-D-glucuronate transport via proton symport (periplasm)
   H+ [periplasm] + 1-O-methyl-Beta-D-glucuronate [periplasm] -> H+ [cytosol] + 1-O-methyl-Beta-D-glucuronate [cytosol]
   Genes: k141_102_51

200. L-methionine S-oxide transport via ABC system (periplasm)
   ATP [cytosol] + H2O [cytosol] + L-Methionine Sulfoxide [periplasm] -> ADP [cytosol] + H+ [cytosol] + L-Methionine Sulfoxide [cytosol] + Phosphate [cytosol]

201. L-methionine R-oxide transport via ABC system (periplasm)
   ATP [cytosol] + H2O [cytosol] + L-methionine-R-sulfoxide [periplasm] -> ADP [cytosol] + H+ [cytosol] + L-methionine-R-sulfoxide [cytosol] + Phosphate [cytosol]

202. Magnesium transport in via proton symport (periplasm)
   H+ [periplasm] + Magnesium [periplasm] -> H+ [cytosol] + Magnesium [cytosol]
   Genes: k141_83_48

203. S-methylmethionine permease (periplasm)
   H+ [periplasm] + S-Methyl-L-methionine [periplasm] -> H+ [cytosol] + S-Methyl-L-methionine [cytosol]
   Genes: k141_118_58

204. Methanesulfonate transport via ABC system (periplasm)
   ATP [cytosol] + H2O [cytosol] + Methanesulfonate [periplasm] -> ADP [cytosol] + H+ [cytosol] + Methanesulfonate [cytosol] + Phosphate [cytosol]
   Genes: k141_38_119 or k141_59_126 or (k141_38_116 and k141_38_119) or (k141_59_125 and k141_59_126) or (k141_38_116 and k141_38_117 and k141_38_119) or (k141_59_125 and k141_59_126 and k141_59_127)

205. Passive diffusion
   M-Xylene [periplasm] <-> M-Xylene [cytosol]

206. Nicotinic acid transport via proton symport  periplasm
   H+ [periplasm] + Nicotinate [periplasm] -> H+ [cytosol] + Nicotinate [cytosol]
   Genes: k141_176_132

207. Ammonia transport out via proton antiport
   H+ [periplasm] + Ammonium [cytosol] -> H+ [cytosol] + Ammonium [periplasm]
   Genes: k141_52_27

208. NMN permease (periplasm)
   NMN [periplasm] -> NMN [cytosol]
   Genes: k141_77_41

209. Nitrate transport via ABC system (periplasm), EC 3.6.3.26
   ATP [cytosol] + H2O [cytosol] + Nitrate [periplasm] -> ADP [cytosol] + H+ [cytosol] + Nitrate [cytosol] + Phosphate [cytosol]
   Genes: k141_38_116 or (k141_38_117 and k141_59_126) or (k141_59_125 and k141_59_126)

210. Nitrate transport in via proton symport (periplasm)
   H+ [periplasm] + Nitrate [periplasm] -> H+ [cytosol] + Nitrate [cytosol]
   Genes: k141_136_27

211. Oxaloacetate transport via proton symport 2 H  periplasm
   2 H+ [periplasm] + Oxaloacetate [periplasm] -> 2 H+ [cytosol] + Oxaloacetate [cytosol]
   Genes: k141_130_35

212. Orotate transport via proton symport (2 H) (periplasm)
   2 H+ [periplasm] + Orotate [periplasm] -> 2 H+ [cytosol] + Orotate [cytosol]
   Genes: k141_130_35

213. Phosphatidate transport via ABC system (n-C12:0, periplasm)
   ATP [cytosol] + H2O [cytosol] + 1,2-didodecanoyl-sn-glycerol 3-phosphate [cytosol] -> ADP [cytosol] + H+ [cytosol] + 1,2-didodecanoyl-sn-glycerol 3-phosphate [periplasm] + Phosphate [cytosol]
   Genes: k141_38_97

214. Phosphatidate transport via ABC system (n-C14:0, periplasm)
   ATP [cytosol] + H2O [cytosol] + 1,2-ditetradecanoyl-sn-glycerol 3-phosphate [cytosol] -> ADP [cytosol] + H+ [cytosol] + 1,2-ditetradecanoyl-sn-glycerol 3-phosphate [periplasm] + Phosphate [cytosol]
   Genes: k141_38_97

215. Phosphatidate transport via ABC system (n-C14:1, periplasm)
   ATP [cytosol] + H2O [cytosol] + 1,2-ditetradec-7-enoyl-sn-glycerol 3-phosphate [cytosol] -> ADP [cytosol] + H+ [cytosol] + 1,2-ditetradec-7-enoyl-sn-glycerol 3-phosphate [periplasm] + Phosphate [cytosol]
   Genes: k141_38_97

216. Phosphatidate transport via ABC system (n-C16:0, periplasm)
   ATP [cytosol] + H2O [cytosol] + 1,2-dihexadecanoyl-sn-glycerol 3-phosphate [cytosol] -> ADP [cytosol] + H+ [cytosol] + 1,2-dihexadecanoyl-sn-glycerol 3-phosphate [periplasm] + Phosphate [cytosol]
   Genes: k141_38_97

217. Phosphatidate transport via ABC system (n-C16:1, periplasm)
   ATP [cytosol] + H2O [cytosol] + 1,2-dihexadec-9-enoyl-sn-glycerol 3-phosphate [cytosol] -> ADP [cytosol] + H+ [cytosol] + 1,2-dihexadec-9-enoyl-sn-glycerol 3-phosphate [periplasm] + Phosphate [cytosol]
   Genes: k141_38_97

218. Phosphatidate transport via ABC system (n-C18:0, periplasm)
   ATP [cytosol] + H2O [cytosol] + 1,2-dioctadecanoyl-sn-glycerol 3-phosphate [cytosol] -> ADP [cytosol] + H+ [cytosol] + 1,2-dioctadecanoyl-sn-glycerol 3-phosphate [periplasm] + Phosphate [cytosol]
   Genes: k141_38_97

219. Phosphatidate transport via ABC system (n-C18:1, periplasm)
   ATP [cytosol] + H2O [cytosol] + 1,2-dioctadec-11-enoyl-sn-glycerol 3-phosphate [cytosol] -> ADP [cytosol] + H+ [cytosol] + 1,2-dioctadec-11-enoyl-sn-glycerol 3-phosphate [periplasm] + Phosphate [cytosol]
   Genes: k141_38_97

220. Phenylacetic acid transport via sodium symport MSF
   Sodium [periplasm] + Phenylacetic acid [periplasm] <-> Sodium [cytosol] + Phenylacetic acid [cytosol]
   Genes: k141_216_56

221. Phosphatidylethanolamine transport via ABC system (n-C12:0, periplasm)
   ATP [cytosol] + H2O [cytosol] + Phosphatidylethanolamine (didodecanoyl, n-C12:0) [cytosol] -> ADP [cytosol] + H+ [cytosol] + Phosphatidylethanolamine (didodecanoyl, n-C12:0) [periplasm] + Phosphate [cytosol]
   Genes: k141_38_97

222. Phosphatidylethanolamine transport via ABC system (n-C14:0, periplasm)
   ATP [cytosol] + H2O [cytosol] + Phosphatidylethanolamine (ditetradecanoyl, n-C14:0) [cytosol] -> ADP [cytosol] + H+ [cytosol] + Phosphatidylethanolamine (ditetradecanoyl, n-C14:0) [periplasm] + Phosphate [cytosol]
   Genes: k141_38_97

223. Phosphatidylethanolamine transport via ABC system (n-C14:1, periplasm)
   ATP [cytosol] + H2O [cytosol] + Phosphatidylethanolamine (ditetradec-7-enoyl, n-C14:1) [cytosol] -> ADP [cytosol] + H+ [cytosol] + Phosphatidylethanolamine (ditetradec-7-enoyl, n-C14:1) [periplasm] + Phosphate [cytosol]
   Genes: k141_38_97

224. Phosphatidylethanolamine transport via ABC system (n-C16:0, periplasm)
   ATP [cytosol] + H2O [cytosol] + Phosphatidylethanolamine (dihexadecanoyl, n-C16:0) [cytosol] -> ADP [cytosol] + H+ [cytosol] + Phosphatidylethanolamine (dihexadecanoyl, n-C16:0) [periplasm] + Phosphate [cytosol]
   Genes: k141_38_97

225. Phosphatidylethanolamine transport via ABC system (n-C16:1, periplasm)
   ATP [cytosol] + H2O [cytosol] + Phosphatidylethanolamine (dihexadec-9enoyl, n-C16:1) [cytosol] -> ADP [cytosol] + H+ [cytosol] + Phosphatidylethanolamine (dihexadec-9enoyl, n-C16:1) [periplasm] + Phosphate [cytosol]
   Genes: k141_38_97

226. Phosphatidylethanolamine transport via ABC system (n-C18:0, periplasm)
   ATP [cytosol] + H2O [cytosol] + Phosphatidylethanolamine (dioctadecanoyl, n-C18:0) [cytosol] -> ADP [cytosol] + H+ [cytosol] + Phosphatidylethanolamine (dioctadecanoyl, n-C18:0) [periplasm] + Phosphate [cytosol]
   Genes: k141_38_97

227. Phosphatidylethanolamine transport via ABC system (n-C18:1, periplasm)
   ATP [cytosol] + H2O [cytosol] + Phosphatidylethanolamine (dioctadec-11-enoyl, n-C18:1) [cytosol] -> ADP [cytosol] + H+ [cytosol] + Phosphatidylethanolamine (dioctadec-11-enoyl, n-C18:1) [periplasm] + Phosphate [cytosol]
   Genes: k141_38_97

228. Phosphoenolpyruvate phosphate antiporter periplasm
   Phosphoenolpyruvate [periplasm] + Phosphate [cytosol] -> Phosphoenolpyruvate [cytosol] + Phosphate [periplasm]
   Genes: k141_176_139

229. N-Acetyl-D-glucosamine transport via PEP:Pyr PTS  (periplasm)
   N-Acetyl-D-glucosamine [periplasm] + Phosphoenolpyruvate [cytosol] -> N-Acetyl-D-glucosamine 6-phosphate [cytosol] + Pyruvate [cytosol]
   Genes: (k141_18_88 and k141_86_16) or (k141_18_88 and k141_86_16 and k141_86_17) or (k141_84_40 and k141_86_16 and k141_86_18) or (k141_84_40 and k141_86_16 and k141_86_17 and k141_86_18)

230. N-acetyl-D-mannosamine transport via PTS  (periplasm)
   N-Acetyl-D-mannosamine [periplasm] + Phosphoenolpyruvate [cytosol] -> N-Acetyl-D-mannosamine 6-phosphate [cytosol] + Pyruvate [cytosol]
   Genes: (k141_232_21 and k141_232_22 and k141_232_23 and k141_86_16) or (k141_232_21 and k141_232_22 and k141_232_23 and k141_86_16 and k141_86_17)

231. N-acetylmuramate transport via PEP:Pyr PTS (periplasm)
   N-Acetylmuramate [periplasm] + Phosphoenolpyruvate [cytosol] -> N-acetylmuramate 6-phosphate [cytosol] + Pyruvate [cytosol]
   Genes: (k141_86_16 and k141_86_17 and k141_86_18) or (k141_23_96 and k141_86_16 and k141_86_17 and k141_86_18)

232. Arbutin transport via PEP:Pyr PTS (periplasm)
   Arbutin [periplasm] + Phosphoenolpyruvate [cytosol] -> Arbutin 6-phosphate [cytosol] + Pyruvate [cytosol]
   Genes: (k141_17_7 and k141_86_16 and k141_86_17) or (k141_230_45 and k141_86_16 and k141_86_17) or (k141_230_46 and k141_86_16 and k141_86_17)

233. L-ascorbate transport via PEP:Pyr PTS (periplasm)
   L-Ascorbate [periplasm] + Phosphoenolpyruvate [cytosol] -> L-ascorbate-6-phosphate [cytosol] + Pyruvate [cytosol]
   Genes: (k141_106_74 and k141_106_75 and k141_86_16 and k141_86_17) or (k141_106_73 and k141_106_74 and k141_106_75 and k141_86_16 and k141_86_17)

234. Cellobiose transport via PEPPyr PTS
   Cellobiose [extracellular space] + Phosphoenolpyruvate [cytosol] -> 6-Phospho-beta-D-glucosyl-(1,4)-D-glucose [cytosol] + Pyruvate [cytosol]
   Genes: k141_86_17 or (k141_180_60 and k141_86_17) or (k141_180_59 and k141_180_60 and k141_86_17) or (k141_180_59 and k141_180_61 and k141_86_17) or (k141_230_46 and k141_86_16 and k141_86_17) or (k141_180_59 and k141_180_60 and k141_180_61 and k141_86_17) or (k141_180_59 and k141_180_60 and k141_180_61 and k141_86_16 and k141_86_17)

235. Chitobiose transport via PEP:Pyr PTS (periplasm)
   N,N'-diacetylchitobiose [periplasm] + Phosphoenolpyruvate [cytosol] -> Diacetylchitobiose-6-phosphate [cytosol] + Pyruvate [cytosol]
   Genes: k141_86_17 or (k141_180_59 and k141_180_60 and k141_180_61 and k141_86_16 and k141_86_17)

236. Fructose transport via PEP:Pyr PTS (f6p generating) (periplasm)
   D-Fructose [periplasm] + Phosphoenolpyruvate [cytosol] -> D-Fructose 6-phosphate [cytosol] + Pyruvate [cytosol]
   Genes: (k141_232_21 and k141_232_22 and k141_232_23 and k141_86_16) or (k141_232_21 and k141_232_22 and k141_232_23 and k141_86_16 and k141_86_17)

237. D-fructose transport via PEP:Pyr PTS (periplasm)
   D-Fructose [periplasm] + Phosphoenolpyruvate [cytosol] -> D-Fructose 1-phosphate [cytosol] + Pyruvate [cytosol]
   Genes: (k141_118_69 and k141_86_17) or (k141_118_69 and k141_118_71 and k141_86_16) or (k141_118_69 and k141_118_71 and k141_86_16 and k141_86_17)

238. Galactitol transport via PEP:Pyr PTS (periplasm)
   Galactitol [periplasm] + Phosphoenolpyruvate [cytosol] -> Galactitol 1-phosphate [cytosol] + Pyruvate [cytosol]
   Genes: (k141_214_46 and k141_214_47 and k141_86_16 and k141_86_17) or (k141_214_45 and k141_214_46 and k141_214_47 and k141_86_16 and k141_86_17)

239. D-glucosamine transport via PEP:Pyr PTS (periplasm)
   D-Glucosamine [periplasm] + Phosphoenolpyruvate [cytosol] -> D-Glucosamine 6-phosphate [cytosol] + Pyruvate [cytosol]
   Genes: (k141_232_21 and k141_232_22 and k141_232_23 and k141_86_16) or (k141_232_21 and k141_232_22 and k141_232_23 and k141_86_16 and k141_86_17)

240. D-glucose transport via PEP:Pyr PTS (periplasm)
   D-Glucose [periplasm] + Phosphoenolpyruvate [cytosol] -> D-Glucose 6-phosphate [cytosol] + Pyruvate [cytosol]
   Genes: (k141_86_16 and k141_86_18) or (k141_84_40 and k141_86_16 and k141_86_18) or (k141_86_16 and k141_86_17 and k141_86_18) or (k141_102_46 and k141_86_16 and k141_86_17 and k141_86_18) or (k141_232_21 and k141_232_22 and k141_232_23 and k141_86_16) or (k141_84_40 and k141_86_16 and k141_86_17 and k141_86_18) or (k141_232_21 and k141_232_22 and k141_232_23 and k141_86_16 and k141_86_17)

241. Maltose transport via PEP:Pyr PTS (periplasm)
   Maltose [periplasm] + Phosphoenolpyruvate [cytosol] -> Maltose 6'-phosphate [cytosol] + Pyruvate [cytosol]
   Genes: (k141_86_16 and k141_86_18) or (k141_86_16 and k141_86_17 and k141_86_18) or (k141_102_46 and k141_86_16 and k141_86_17 and k141_86_18)

242. 2-O-alpha-mannosyl-D-glycerate transport via PEP:Pyr PTS (periplasm)
   2(alpha-D-Mannosyl)-D-glycerate [periplasm] + Phosphoenolpyruvate [cytosol] -> 2(alpha-D-Mannosyl-6-phosphate)-D-glycerate [cytosol] + Pyruvate [cytosol]
   Genes: k141_77_27 and k141_86_16 and k141_86_17

243. D-mannose transport via PEP:Pyr PTS (periplasm)
   D-Mannose [periplasm] + Phosphoenolpyruvate [cytosol] -> D-Mannose 6-phosphate [cytosol] + Pyruvate [cytosol]
   Genes: (k141_232_21 and k141_232_22 and k141_232_23 and k141_86_16) or (k141_232_21 and k141_232_22 and k141_232_23 and k141_86_16 and k141_86_17)

244. Mannitol transport via PEP:Pyr PTS (periplasm)
   D-Mannitol [periplasm] + Phosphoenolpyruvate [cytosol] -> D-Mannitol 1-phosphate [cytosol] + Pyruvate [cytosol]
   Genes: (k141_86_16 and k141_97_5) or (k141_86_16 and k141_86_17 and k141_97_5) or (k141_194_75 and k141_194_76 and k141_86_16 and k141_86_17) or (k141_230_57 and k141_230_58 and k141_230_59 and k141_86_16 and k141_86_17)

245. D-sorbitol transport via PEP:Pyr PTS (periplasm)
   Phosphoenolpyruvate [cytosol] + D-Sorbitol [periplasm] -> Pyruvate [cytosol] + D-Sorbitol 6-phosphate [cytosol]
   Genes: k141_230_57 and k141_230_58 and k141_230_59 and k141_86_16 and k141_86_17

246. Sucrose transport via PEP:Pyr  (periplasm)
   Phosphoenolpyruvate [cytosol] + Sucrose [periplasm] -> Pyruvate [cytosol] + Sucrose 6-phosphate [cytosol]
   Genes: k141_106_122 or (k141_86_16 and k141_86_17 and k141_86_18) or (k141_23_96 and k141_86_16 and k141_86_17 and k141_86_18)

247. D Tagatose transport via PEPPyr PTS periplasm
   Phosphoenolpyruvate [cytosol] + D-Tagatose [periplasm] -> Pyruvate [cytosol] + D-Tagatose-1-phosphate [cytosol]
   Genes: k141_118_69 and k141_118_71 and k141_86_17

248. Trehalose transport via PEP:Pyr PTS (periplasm), EC 2.7.1.69
   Phosphoenolpyruvate [cytosol] + Trehalose [periplasm] -> Pyruvate [cytosol] + Alpha,alpha'-Trehalose 6-phosphate [cytosol]
   Genes: k141_19_33 or (k141_106_122 and k141_86_16 and k141_86_18) or (k141_86_16 and k141_86_17 and k141_86_18) or (k141_106_122 and k141_86_16 and k141_86_17 and k141_86_18)

249. Phosphatidylglycerol transport via ABC system (n-C12:0, periplasm)
   ATP [cytosol] + H2O [cytosol] + Phosphatidylglycerol (didodecanoyl, n-C12:0) [cytosol] -> ADP [cytosol] + H+ [cytosol] + Phosphatidylglycerol (didodecanoyl, n-C12:0) [periplasm] + Phosphate [cytosol]
   Genes: k141_38_97

250. Phosphatidylglycerol transport via ABC system (n-C14:0, periplasm)
   ATP [cytosol] + H2O [cytosol] + Phosphatidylglycerol (ditetradecanoyl, n-C14:0) [cytosol] -> ADP [cytosol] + H+ [cytosol] + Phosphatidylglycerol (ditetradecanoyl, n-C14:0) [periplasm] + Phosphate [cytosol]
   Genes: k141_38_97

251. Phosphatidylglycerol transport via ABC system (n-C14:1, periplasm)
   ATP [cytosol] + H2O [cytosol] + Phosphatidylglycerol (ditetradec-7-enoyl, n-C14:1) [cytosol] -> ADP [cytosol] + H+ [cytosol] + Phosphatidylglycerol (ditetradec-7-enoyl, n-C14:1) [periplasm] + Phosphate [cytosol]
   Genes: k141_38_97

252. Phosphatidylglycerol transport via ABC system (n-C16:0, periplasm)
   ATP [cytosol] + H2O [cytosol] + Phosphatidylglycerol (dihexadecanoyl, n-C16:0) [cytosol] -> ADP [cytosol] + H+ [cytosol] + Phosphatidylglycerol (dihexadecanoyl, n-C16:0) [periplasm] + Phosphate [cytosol]
   Genes: k141_38_97

253. Phosphatidylglycerol transport via ABC system (n-C16:1, periplasm)
   ATP [cytosol] + H2O [cytosol] + Phosphatidylglycerol (dihexadec-9-enoyl, n-C16:1) [cytosol] -> ADP [cytosol] + H+ [cytosol] + Phosphatidylglycerol (dihexadec-9-enoyl, n-C16:1) [periplasm] + Phosphate [cytosol]
   Genes: k141_38_97

254. Phosphatidylglycerol transport via ABC system (n-C18:0, periplasm)
   ATP [cytosol] + H2O [cytosol] + Phosphatidylglycerol (dioctadecanoyl, n-C18:0) [cytosol] -> ADP [cytosol] + H+ [cytosol] + Phosphatidylglycerol (dioctadecanoyl, n-C18:0) [periplasm] + Phosphate [cytosol]
   Genes: k141_38_97

255. Phosphatidylglycerol transport via ABC system (n-C18:1, periplasm)
   ATP [cytosol] + H2O [cytosol] + Phosphatidylglycerol (dioctadec-11-enoyl, n-C18:1) [cytosol] -> ADP [cytosol] + H+ [cytosol] + Phosphatidylglycerol (dioctadec-11-enoyl, n-C18:1) [periplasm] + Phosphate [cytosol]
   Genes: k141_38_97

256. Phosphatidylglycerophosphate transport via ABC system (n-C12:0, periplasm)
   ATP [cytosol] + H2O [cytosol] + Phosphatidylglycerophosphate (didodecanoyl, n-C12:0) [cytosol] -> ADP [cytosol] + H+ [cytosol] + Phosphatidylglycerophosphate (didodecanoyl, n-C12:0) [periplasm] + Phosphate [cytosol]
   Genes: k141_38_97

257. Phosphatidylglycerophosphate transport via ABC system (n-C14:0, periplasm)
   ATP [cytosol] + H2O [cytosol] + Phosphatidylglycerophosphate (ditetradecanoyl, n-C14:0) [cytosol] -> ADP [cytosol] + H+ [cytosol] + Phosphatidylglycerophosphate (ditetradecanoyl, n-C14:0) [periplasm] + Phosphate [cytosol]
   Genes: k141_38_97

258. Phosphatidylglycerophosphate transport via ABC system (n-C14:1, periplasm)
   ATP [cytosol] + H2O [cytosol] + Phosphatidylglycerophosphate (ditetradec-7-enoyl, n-C14:1) [cytosol] -> ADP [cytosol] + H+ [cytosol] + Phosphatidylglycerophosphate (ditetradec-7-enoyl, n-C14:1) [periplasm] + Phosphate [cytosol]
   Genes: k141_38_97

259. Phosphatidylglycerophosphate transport via ABC system (n-C16:0, periplasm)
   ATP [cytosol] + H2O [cytosol] + Phosphatidylglycerophosphate (dihexadecanoyl, n-C16:0) [cytosol] -> ADP [cytosol] + H+ [cytosol] + Phosphatidylglycerophosphate (dihexadecanoyl, n-C16:0) [periplasm] + Phosphate [cytosol]
   Genes: k141_38_97

260. Phosphatidylglycerophosphate transport via ABC system (n-C16:1, periplasm)
   ATP [cytosol] + H2O [cytosol] + Phosphatidylglycerophosphate (dihexadec-9-enoyl, n-C16:1) [cytosol] -> ADP [cytosol] + H+ [cytosol] + Phosphatidylglycerophosphate (dihexadec-9-enoyl, n-C16:1) [periplasm] + Phosphate [cytosol]
   Genes: k141_38_97

261. Phosphatidylglycerophosphate transport via ABC system (n-C18:0, periplasm)
   ATP [cytosol] + H2O [cytosol] + Phosphatidylglycerophosphate (dioctadecanoyl, n-C18:0) [cytosol] -> ADP [cytosol] + H+ [cytosol] + Phosphatidylglycerophosphate (dioctadecanoyl, n-C18:0) [periplasm] + Phosphate [cytosol]
   Genes: k141_38_97

262. Phosphatidylglycerophosphate transport via ABC system (n-C18:1, periplasm)
   ATP [cytosol] + H2O [cytosol] + Phosphatidylglycerophosphate (dioctadec-11-enoyl, n-C18:1) [cytosol] -> ADP [cytosol] + H+ [cytosol] + Phosphatidylglycerophosphate (dioctadec-11-enoyl, n-C18:1) [periplasm] + Phosphate [cytosol]
   Genes: k141_38_97

263. Phosphate transport in via three Na+ symporter (periplasm)
   3 Sodium [periplasm] + Phosphate [periplasm] -> 3 Sodium [cytosol] + Phosphate [cytosol]
   Genes: k141_216_107

264. Pantothenate sodium symporter (periplasm)
   Sodium [periplasm] + (R)-Pantothenate [periplasm] -> Sodium [cytosol] + (R)-Pantothenate [cytosol]
   Genes: k141_167_43

265. Propanal transport via channel (periplasm)
   Propanal [cytosol] <-> Propanal [periplasm]

266. H+/Propionate symporter (periplasm)
   H+ [periplasm] + Propionate (n-C3:0) [periplasm] -> H+ [cytosol] + Propionate (n-C3:0) [cytosol]
   Genes: k141_216_56

267. Na+/Propionate symporter (periplasm)
   Sodium [periplasm] + Propionate (n-C3:0) [periplasm] -> Sodium [cytosol] + Propionate (n-C3:0) [cytosol]
   Genes: k141_15_24 or k141_216_56